A KEGG organism pathway
Organism: Sphingobium sp. WTD-1 (Prokaryotes > Bacteria > Alphaproteobacteria > Sphingobium)
Projected from a reference pathway through KEGG orthologs, so not all of it need apply to this organism.
Only part of this genome's gene assignments is listed here. (part 2 of 3)

Reaction sequence 17 (genes listed for only part of it):
(6) Hydroxymethylbilane <=> Uroporphyrinogen III. Reaction R03165.
(7) Uroporphyrinogen III <=> Coproporphyrinogen III. Uroporphyrinogen III <=> Coproporphyrinogen III + 4 CO2 (R03197, EC 4.1.1.37). Catalysed by uroporphyrinogen decarboxylase: hemE (N6H05_04275).
(8) Coproporphyrinogen III <=> Protoporphyrinogen IX. Coproporphyrinogen III + Oxygen <=> Protoporphyrinogen IX + 2 CO2 + 2 H2O (R03220, EC 1.3.3.3). Catalysed by coproporphyrinogen III oxidase: hemF (N6H05_10690). Alternatively: Coproporphyrinogen III + 2 S-Adenosyl-L-methionine <=> Protoporphyrinogen IX + 2 CO2 + 2 L-Methionine + 2 5'-Deoxyadenosine (R06895, EC 1.3.98.3). Catalysed by oxygen-independent coproporphyrinogen III oxidase: hemN (N6H05_07895), hemN (N6H05_25725).
(9) Protoporphyrinogen IX => Protoporphyrin. Reaction R03222 or R09489 or R12605.
(10) Protoporphyrin <=> Heme. Protoporphyrin + Fe2+ <=> Heme + 2 H+ (R00310, EC 4.98.1.1). Catalysed by protoporphyrin/coproporphyrin ferrochelatase: hemH (N6H05_07645).

Reaction sequence 18 (genes listed for only part of it):
(1) Chorismate <=> 4-Hydroxybenzoate. Reaction R01302.
(2) 4-Hydroxybenzoate + all-trans-Polyprenyl diphosphate <=> 4-Hydroxy-3-polyprenylbenzoate. all-trans-Polyprenyl diphosphate + 4-Hydroxybenzoate <=> 4-Hydroxy-3-polyprenylbenzoate + Diphosphate (R05000, EC 2.5.1.39). Catalysed by 4-hydroxybenzoate polyprenyltransferase: ubiA (N6H05_04020).
(3) 4-Hydroxy-3-polyprenylbenzoate <=> 2-Polyprenylphenol. Reaction R04985.
(4) 2-Polyprenylphenol <=> 2-Polyprenyl-6-hydroxyphenol. Reaction R08768.
(5) 2-Polyprenyl-6-hydroxyphenol <=> 2-Polyprenyl-6-methoxyphenol. 2-Polyprenyl-6-hydroxyphenol + S-Adenosyl-L-methionine <=> 2-Polyprenyl-6-methoxyphenol + S-Adenosyl-L-homocysteine (R08769, EC 2.1.1.222). Catalysed by 2-polyprenyl-6-hydroxyphenyl methylase / 3-demethylubiquinone-9 3-methyltransferase: ubiG (N6H05_11670).
(6) 2-Polyprenyl-6-methoxyphenol <=> 2-Methoxy-6-all-trans-polyprenyl-1,4-benzoquinol. 2-Polyprenyl-6-methoxyphenol + Oxygen <=> 2-Methoxy-6-all-trans-polyprenyl-1,4-benzoquinol + H2O (R12658, EC 1.14.13.-). Catalysed by 2-octaprenyl-6-methoxyphenol hydroxylase: N6H05_03515.
(7) 2-Methoxy-6-all-trans-polyprenyl-1,4-benzoquinol <=> 5-Methoxy-2-methyl-3-(all-trans-polyprenyl)benzene-1,4-diol. S-Adenosyl-L-methionine + 2-Methoxy-6-all-trans-polyprenyl-1,4-benzoquinol <=> S-Adenosyl-L-homocysteine + 5-Methoxy-2-methyl-3-(all-trans-polyprenyl)benzene-1,4-diol (R09737, EC 2.1.1.201). Catalysed by demethylmenaquinone methyltransferase / 2-methoxy-6-polyprenyl-1,4-benzoquinol methylase: N6H05_24530.
(8) 5-Methoxy-2-methyl-3-(all-trans-polyprenyl)benzene-1,4-diol <=> 3-Demethylubiquinol. Reaction R12067.
(9) 3-Demethylubiquinol <=> Ubiquinol. S-Adenosyl-L-methionine + 3-Demethylubiquinol <=> S-Adenosyl-L-homocysteine + Ubiquinol (R12657, EC 2.1.1.64). Catalysed by 2-polyprenyl-6-hydroxyphenyl methylase / 3-demethylubiquinone-9 3-methyltransferase: ubiG.

Reaction sequence 19 (genes listed for only part of it):
(1) Ammonia <=> L-Glutamine. ATP + L-Glutamate + Ammonia <=> ADP + Orthophosphate + L-Glutamine (R00253, EC 6.3.1.2). Catalysed by glutamine synthetase: glnA (N6H05_15090).
(2) L-Glutamine <=> Carbamoyl phosphate. 2 ATP + L-Glutamine + HCO3- + H2O <=> 2 ADP + Orthophosphate + L-Glutamate + Carbamoyl phosphate (R00575, EC 6.3.5.5). Catalysed by carbamoyl-phosphate synthase large subunit: carB (N6H05_20530); carbamoyl-phosphate synthase small subunit: carA (N6H05_20545).
(3) Carbamoyl phosphate <=> L-Citrulline. Carbamoyl phosphate + L-Ornithine <=> Orthophosphate + L-Citrulline (R01398, EC 2.1.3.3). Catalysed by ornithine carbamoyltransferase: argF (N6H05_10640).
(4) L-Citrulline <=> N-(L-Arginino)succinate. ATP + L-Citrulline + L-Aspartate <=> AMP + Diphosphate + N-(L-Arginino)succinate (R01954, EC 6.3.4.5). Catalysed by argininosuccinate synthase: N6H05_10395.
(5) N-(L-Arginino)succinate <=> L-Arginine. N-(L-Arginino)succinate <=> Fumarate + L-Arginine (R01086, EC 4.3.2.1). Catalysed by argininosuccinate lyase: argH (N6H05_11450).
(6) L-Arginine <=> CO2 + Ammonia. Reaction R13308.

Reaction sequence 20 (genes listed for only part of it):
(1) L-Valine <=> 3-Methyl-2-oxobutanoic acid. Reaction R01214 (N6H05_03520), as in step 5 of reaction sequence 1.
(2) 3-Methyl-2-oxobutanoic acid <=> 2-Dehydropantoate. 5,10-Methylenetetrahydrofolate + 3-Methyl-2-oxobutanoic acid + H2O <=> Tetrahydrofolate + 2-Dehydropantoate (R01226, EC 2.1.2.11). Catalysed by 3-methyl-2-oxobutanoate hydroxymethyltransferase: panB (N6H05_23020).
(3) 2-Dehydropantoate <=> (R)-Pantoate. Reaction R02472.
(4) New starting compound: L-Aspartate <=> beta-Alanine. Reaction R00489.
(5) (R)-Pantoate + beta-Alanine <=> Pantothenate. ATP + (R)-Pantoate + beta-Alanine <=> AMP + Diphosphate + Pantothenate (R02473, EC 6.3.2.1). Catalysed by pantoate--beta-alanine ligase: panC (N6H05_04255).

Reaction sequence 21 (genes listed for only part of it):
(1) D-Glucose 1-phosphate <=> ADP-glucose. ATP + D-Glucose 1-phosphate <=> Diphosphate + ADP-glucose (R00948, EC 2.7.7.27). Catalysed by glucose-1-phosphate adenylyltransferase: glgC (N6H05_20255).
(2) ADP-glucose <=> Amylose. ADP-glucose + Amylose <=> ADP + Amylose (R02421, EC 2.4.1.21). Catalysed by starch synthase: glgA (N6H05_20250).
(3) Amylose <=> Starch (R02110, EC 2.4.1.18). Catalysed by 1,4-alpha-glucan branching enzyme: glgB (N6H05_20260).
(4) Starch <=> Maltodextrin. Reaction R11261.
(5) Maltodextrin <=> 1-alpha-D-[(1->4)-alpha-D-Glucosyl](n-1)-alpha-D-glucopyranoside. Reaction R01824.
(6) 1-alpha-D-[(1->4)-alpha-D-Glucosyl](n-1)-alpha-D-glucopyranoside <=> alpha,alpha-Trehalose. Reaction R11256.

Reaction sequence 22 (genes listed for only part of it):
(1) Dimethylallyl diphosphate + Isopentenyl diphosphate <=> Geranyl diphosphate. Dimethylallyl diphosphate + Isopentenyl diphosphate <=> Diphosphate + Geranyl diphosphate (R01658, EC 2.5.1.1). Catalysed by farnesyl diphosphate synthase: N6H05_21980.
(2) Geranyl diphosphate + Isopentenyl diphosphate <=> trans,trans-Farnesyl diphosphate. Geranyl diphosphate + Isopentenyl diphosphate <=> Diphosphate + trans,trans-Farnesyl diphosphate (R02003, EC 2.5.1.10). Catalysed by farnesyl diphosphate synthase: N6H05_21980.
(3) trans,trans-Farnesyl diphosphate + Isopentenyl diphosphate <=> Geranylgeranyl diphosphate. Reaction R02061.

Reaction sequence 23 (genes listed for only part of it):
(1) Lycopene <=> delta-Carotene. Reaction R06963.
(2) delta-Carotene <=> alpha-Carotene (R06962, EC 5.5.1.19). Catalysed by lycopene beta-cyclase: crtY.
(3) alpha-Carotene <=> Zeinoxanthin. alpha-Carotene + 2 Reduced ferredoxin + H+ + Oxygen <=> Zeinoxanthin + 2 Oxidized ferredoxin + H2O (R07530, EC 1.14.15.24). Catalysed by beta-carotene 3-hydroxylase: N6H05_00315.
(4) Zeinoxanthin <=> Lutein. Reaction R07531.

Further reactions:
- Delta7-Avenasterol <=> 5-Dehydroavenasterol. Delta7-Avenasterol + 2 Ferrocytochrome b5 + Oxygen + 2 H+ <=> 5-Dehydroavenasterol + 2 Ferricytochrome b5 + 2 H2O (R07486, EC 1.14.19.20). Catalysed by Delta7-sterol 5-desaturase: N6H05_11395.
- Episterol <=> 5-Dehydroepisterol. Episterol + 2 Ferrocytochrome b5 + Oxygen + 2 H+ <=> 5-Dehydroepisterol + 2 Ferricytochrome b5 + 2 H2O (R07491, EC 1.14.19.20). Catalysed by Delta7-sterol 5-desaturase: N6H05_11395.
- 3-Oxo-OPC8-CoA <=> OPC6-CoA. OPC6-CoA + Acetyl-CoA <=> CoA + 3-Oxo-OPC8-CoA (R07891, EC 2.3.1.16). Catalysed by acetyl-CoA acyltransferase: N6H05_26185, N6H05_05180, N6H05_16930, N6H05_26345.
- 3-Oxo-OPC6-CoA <=> OPC4-CoA. OPC4-CoA + Acetyl-CoA <=> CoA + 3-Oxo-OPC6-CoA (R07895, EC 2.3.1.16). Catalysed by acetyl-CoA acyltransferase: N6H05_26185, N6H05_05180, N6H05_16930, N6H05_26345.
- 3-Oxo-OPC4-CoA <=> (+)-7-Isojasmonic acid CoA. (+)-7-Isojasmonic acid CoA + Acetyl-CoA <=> CoA + 3-Oxo-OPC4-CoA (R07899, EC 2.3.1.16). Catalysed by acetyl-CoA acyltransferase: N6H05_26185, N6H05_05180, N6H05_16930, N6H05_26345.
- Acetyl-CoA <=> Acetoacetyl-CoA. 2 Acetyl-CoA <=> CoA + Acetoacetyl-CoA (R00238, EC 2.3.1.16, 2.3.1.9). Catalysed by acetyl-CoA C-acetyltransferase: N6H05_03035, N6H05_05195, N6H05_05535, N6H05_16135, N6H05_16895, N6H05_17485, N6H05_18375, N6H05_20005, N6H05_26185, bktB (N6H05_26205); acetyl-CoA acyltransferase: N6H05_26185, N6H05_05180, N6H05_16930, N6H05_26345.
- 2-Phosphoglycolate <=> Glycolate. 2-Phosphoglycolate + H2O <=> Glycolate + Orthophosphate (R01334, EC 3.1.3.18). Catalysed by phosphoglycolate phosphatase: N6H05_22185.
- Hydrogen peroxide <=> Oxygen. 2 Hydrogen peroxide <=> Oxygen + 2 H2O (R00009, EC 1.11.1.6). Catalysed by catalase: N6H05_00560, N6H05_02960, N6H05_27890.
- Glycine <=> L-Serine. 5,10-Methylenetetrahydrofolate + Glycine + H2O <=> Tetrahydrofolate + L-Serine (R00945, EC 2.1.2.1). Catalysed by glycine hydroxymethyltransferase: N6H05_12795.
- D-Glycerate <=> 3-Phospho-D-glycerate. ATP + D-Glycerate <=> ADP + 3-Phospho-D-glycerate (R01514, EC 2.7.1.31). Catalysed by D-glycerate 3-kinase: N6H05_11355.
- Glycine <=> Ammonia. Glycine + Tetrahydrofolate + NAD+ <=> 5,10-Methylenetetrahydrofolate + Ammonia + CO2 + NADH + H+ (R01221, EC 1.4.1.27). Catalysed by glycine cleavage system P protein (glycine dehydrogenase) subunit 1: gcvPA (N6H05_12160); glycine cleavage system P protein (glycine dehydrogenase) subunit 2: gcvPB (N6H05_12165); dihydrolipoyl dehydrogenase: lpdA (N6H05_15585), lpdA (N6H05_22205); glycine cleavage system T protein (aminomethyltransferase): gcvT (N6H05_12150); glycine cleavage system H protein: gcvH (N6H05_12155).
- Demethylmenaquinol <=> Menaquinol. Demethylmenaquinol + S-Adenosyl-L-methionine <=> Menaquinol + S-Adenosyl-L-homocysteine (R09736, EC 2.1.1.163). Catalysed by demethylmenaquinone methyltransferase / 2-methoxy-6-polyprenyl-1,4-benzoquinol methylase: N6H05_24530.
- D-Fructose 6-phosphate <=> D-Mannose 6-phosphate. D-Mannose 6-phosphate <=> D-Fructose 6-phosphate (R00772, EC 5.3.1.8). Catalysed by mannose-1-phosphate guanylyltransferase / mannose-6-phosphate isomerase: N6H05_24330, N6H05_26495.
- D-Mannose 1-phosphate <=> GDP-mannose. GTP + D-Mannose 1-phosphate <=> Diphosphate + GDP-mannose (R00885, EC 2.7.7.13). Catalysed by mannose-1-phosphate guanylyltransferase / mannose-6-phosphate isomerase: N6H05_24330, N6H05_26495.
- Isopenicillin N <=> Penicillin N (R04147, EC 5.1.1.17). Catalysed by isopenicillin-N epimerase: N6H05_00415, N6H05_14330.
- Glycine <=> 5-Aminolevulinate. Succinyl-CoA + Glycine <=> 5-Aminolevulinate + CoA + CO2 (R00830, EC 2.3.1.37). Catalysed by 5-aminolevulinate synthase: hemA (N6H05_16285).
- Uroporphyrinogen III <=> Precorrin 2. 2 S-Adenosyl-L-methionine + Uroporphyrinogen III <=> 2 S-Adenosyl-L-homocysteine + Precorrin 2 (R03194, EC 2.1.1.107). Catalysed by uroporphyrin-III C-methyltransferase: cobA (N6H05_12675), cobA (N6H05_13375).
- Indoleglycerol phosphate <=> Indole. Indoleglycerol phosphate <=> Indole + D-Glyceraldehyde 3-phosphate (R02340, EC 4.2.1.20). Catalysed by tryptophan synthase alpha chain: trpA; tryptophan synthase beta chain: trpB.
- L-Methionine <=> S-Adenosyl-L-methionine. Orthophosphate + Diphosphate + S-Adenosyl-L-methionine <=> ATP + L-Methionine + H2O (R00177, EC 2.5.1.6). Catalysed by S-adenosylmethionine synthetase: metK (N6H05_18510).
- Canthaxanthin <=> Phoenicoxanthin. Canthaxanthin + 2 Reduced ferredoxin + H+ + Oxygen <=> Phoenicoxanthin + 2 Oxidized ferredoxin + H2O (R07568, EC 1.14.15.24). Catalysed by beta-carotene 3-hydroxylase: N6H05_00315.
- Phoenicoxanthin <=> Astaxanthin. Phoenicoxanthin + 2 Reduced ferredoxin + H+ + Oxygen <=> Astaxanthin + 2 Oxidized ferredoxin + H2O (R07572, EC 1.14.15.24). Catalysed by beta-carotene 3-hydroxylase: N6H05_00315.
- L-Arogenate <=> L-Phenylalanine. L-Arogenate <=> L-Phenylalanine + H2O + CO2 (R00691, EC 4.2.1.51). Catalysed by prephenate dehydratase: N6H05_11365.
- 3-Dehydroshikimate <=> 3,4-Dihydroxybenzoate. 3-Dehydroshikimate <=> 3,4-Dihydroxybenzoate + H2O (R01627, EC 4.2.1.118). Catalysed by 3-dehydroshikimate dehydratase: N6H05_09430.
- L-Glutamate + L-Cysteine => gamma-L-Glutamyl-L-cysteine. ATP + L-Glutamate + L-Cysteine <=> ADP + Orthophosphate + gamma-L-Glutamyl-L-cysteine (R00894, EC 6.3.2.2). Catalysed by glutamate---cysteine ligase: N6H05_04030.
- L-Histidine => Hercynine. L-Histidine + 3 S-Adenosyl-L-methionine + H+ <=> Hercynine + 3 S-Adenosyl-L-homocysteine (R01169, EC 2.1.1.44). Catalysed by L-histidine Nalpha-methyltransferase: egtD (N6H05_00015).
- trans,trans-Farnesyl diphosphate <=> di-trans,poly-cis-Undecaprenyl diphosphate. trans,trans-Farnesyl diphosphate + 8 Isopentenyl diphosphate <=> di-trans,poly-cis-Undecaprenyl diphosphate + 8 Diphosphate (R06447, EC 2.5.1.31). Catalysed by undecaprenyl diphosphate synthase: N6H05_22120.
- trans,trans-Farnesyl diphosphate <=> all-trans-Octaprenyl diphosphate. trans,trans-Farnesyl diphosphate + 5 Isopentenyl diphosphate <=> all-trans-Octaprenyl diphosphate + 5 Diphosphate (R09248, EC 2.5.1.90). Catalysed by octaprenyl-diphosphate synthase: N6H05_12215.
- Acyl-carrier protein + Malonyl-CoA <=> Malonyl-[acyl-carrier protein]. Malonyl-CoA + Acyl-carrier protein <=> CoA + Malonyl-[acyl-carrier protein] (R01626, EC 2.3.1.39). Catalysed by [acyl-carrier-protein] S-malonyltransferase: fabD (N6H05_18215).
- Acetyl-CoA <=> Malonyl-CoA. ATP + Acetyl-CoA + HCO3- <=> ADP + Orthophosphate + Malonyl-CoA (R00742, EC 6.4.1.2). Catalysed by acetyl-CoA carboxylase, biotin carboxylase subunit: accC (N6H05_24390); acetyl-CoA carboxylase carboxyl transferase subunit alpha: N6H05_22055; acetyl-CoA carboxylase carboxyl transferase subunit beta: accD (N6H05_13135); acetyl-CoA carboxylase biotin carboxyl carrier protein: accB (N6H05_24385).
- Acetaldehyde <=> Acetate. Acetaldehyde + NAD+ + H2O <=> Acetate + NADH + H+ (R00710, EC 1.2.1.3). Catalysed by aldehyde dehydrogenase (NAD+): N6H05_05255, N6H05_05415, N6H05_15820, N6H05_16845.
- Acetate <=> Acetyl-CoA. ATP + Acetate + CoA <=> AMP + Diphosphate + Acetyl-CoA (R00235, EC 6.2.1.1). Catalysed by acetyl-CoA synthetase: acs (N6H05_03505), N6H05_05270, acs (N6H05_09265), acs (N6H05_26190).
- Propanoyl-CoA + Acetyl-CoA <=> 2-Methylacetoacetyl-CoA. Propanoyl-CoA + Acetyl-CoA <=> CoA + 2-Methylacetoacetyl-CoA (R00927, EC 2.3.1.16). Catalysed by acetyl-CoA acyltransferase: N6H05_26185, N6H05_05180, N6H05_16930, N6H05_26345.
- cis-beta-D-Glucosyl-2-hydroxycinnamate <=> cis-2-Hydroxycinnamate. cis-beta-D-Glucosyl-2-hydroxycinnamate + H2O <=> cis-2-Hydroxycinnamate + D-Glucose (R04998, EC 3.2.1.21). Catalysed by beta-glucosidase: N6H05_21105, N6H05_21110, bglX (N6H05_24715); beta-glucosidase: N6H05_04795, N6H05_08855, N6H05_08995.
- Acetaldehyde <=> Acetate. Acetaldehyde + NADP+ + H2O <=> Acetate + NADPH + H+ (R00711, EC 1.2.1.-). Catalysed by aldehyde dehydrogenase: N6H05_09165, N6H05_25950.
- Malonyl-CoA <=> Dodecanoyl-[acyl-carrier protein]. Malonyl-CoA + Acetyl-CoA <=> Dodecanoyl-[acyl-carrier protein] (R11671). Catalysed by 3-oxoacyl-[acyl-carrier protein] reductase: N6H05_19985, N6H05_20040, N6H05_26225; enoyl-[acyl-carrier protein] reductase I: fabI (N6H05_01950), fabI (N6H05_17515); [acyl-carrier-protein] S-malonyltransferase: fabD.
- L-Aspartate <=> Oxaloacetate. L-Aspartate + 2-Oxoglutarate <=> Oxaloacetate + L-Glutamate (R00355, EC 2.6.1.1). Catalysed by aspartate aminotransferase: N6H05_24650.
- Oxaloacetate <=> Phosphoenolpyruvate. ATP + Oxaloacetate <=> ADP + Phosphoenolpyruvate + CO2 (R00341, EC 4.1.1.49). Catalysed by phosphoenolpyruvate carboxykinase (ATP): N6H05_11605.
- Pyruvate <=> Phosphoenolpyruvate. ATP + Pyruvate + H2O <=> AMP + Phosphoenolpyruvate + Orthophosphate (R00199, EC 2.7.9.2). Catalysed by pyruvate, water dikinase: ppsA (N6H05_25805).
- Pyruvate <=> Acetyl-CoA. Pyruvate + CoA + NAD+ <=> Acetyl-CoA + CO2 + NADH + H+ (R00209, EC 1.2.1.104). Catalysed by pyruvate dehydrogenase E1 component subunit alpha: pdhA (N6H05_20480); dihydrolipoyl dehydrogenase: lpdA.
- Sinapyl alcohol <=> Syringyl lignin (R03919, EC 1.11.1.21). Catalysed by catalase-peroxidase: katG (N6H05_24710).
- L-Tyrosine <=> 3-(4-Hydroxyphenyl)pyruvate. L-Tyrosine + 2-Oxoglutarate <=> 3-(4-Hydroxyphenyl)pyruvate + L-Glutamate (R00734, EC 2.6.1.1, 2.6.1.57, 2.6.1.9). Catalysed by aspartate aminotransferase: N6H05_24650; histidinol-phosphate aminotransferase: hisC, N6H05_11435, N6H05_11795, N6H05_11800, N6H05_22320; aromatic-amino-acid transaminase: N6H05_03310.
- Coniferyl alcohol <=> Guaiacyl lignin (R02596, EC 1.11.1.21). Catalysed by catalase-peroxidase: katG.
- 4-Coumaryl alcohol <=> p-Hydroxyphenyl lignin (R04007, EC 1.11.1.21). Catalysed by catalase-peroxidase: katG.
- all-trans-Neurosporene <=> beta-Zeacarotene (R04801, EC 5.5.1.19). Catalysed by lycopene beta-cyclase: crtY.
- Dimethylallyl diphosphate <=> tRNA containing 6-isopentenyladenosine. Dimethylallyl diphosphate + tRNA adenine <=> Diphosphate + tRNA containing 6-isopentenyladenosine (R01122, EC 2.5.1.75). Catalysed by tRNA dimethylallyltransferase: miaA (N6H05_20360).
- Dimethylallyl diphosphate <=> 1-Hydroxy-2-methyl-2-butenyl 4-diphosphate. Dimethylallyl diphosphate + 2 Oxidized ferredoxin + H2O <=> 1-Hydroxy-2-methyl-2-butenyl 4-diphosphate + 2 Reduced ferredoxin + 2 H+ (R08210, EC 1.17.7.4). Catalysed by 4-hydroxy-3-methylbut-2-en-1-yl diphosphate reductase: ispH.
- Menaquinone <=> Menaquinol. Menaquinone + H+ + NADH <=> Menaquinol + NAD+ (R02964, EC 1.6.5.2). Catalysed by NAD(P)H dehydrogenase (quinone): wrbA (N6H05_13260).
- Phylloquinol <=> Phylloquinone. Phylloquinone + NADH + H+ <=> Phylloquinol + NAD+ (R03816, EC 1.6.5.2). Catalysed by NAD(P)H dehydrogenase (quinone): wrbA.
- L-Valine <=> 3-Methyl-2-oxobutanoic acid. L-Valine + H2O + NAD+ <=> 3-Methyl-2-oxobutanoic acid + Ammonia + NADH + H+ (R01434, EC 1.4.1.9). Catalysed by leucine dehydrogenase: N6H05_08980.
- L-Isoleucine <=> (S)-3-Methyl-2-oxopentanoic acid. L-Isoleucine + NAD+ + H2O <=> (S)-3-Methyl-2-oxopentanoic acid + Ammonia + NADH + H+ (R02196, EC 1.4.1.9). Catalysed by leucine dehydrogenase: N6H05_08980.
- 2-Oxoglutarate <=> Succinyl-CoA. 2-Oxoglutarate + CoA + NAD+ <=> Succinyl-CoA + CO2 + NADH + H+ (R08549, EC 1.2.1.105). Catalysed by dihydrolipoyl dehydrogenase: lpdA; 2-oxoglutarate dehydrogenase E2 component (dihydrolipoamide succinyltransferase): odhB (N6H05_22210).
- L-Glutamate <=> 2-Oxoglutarate. 2 L-Glutamate + NADP+ <=> L-Glutamine + 2-Oxoglutarate + NADPH + H+ (R00114, EC 1.4.1.13). Catalysed by glutamate synthase (NADPH) large chain: gltB (N6H05_01320); glutamate synthase (NADPH) small chain: N6H05_01315.
- L-Glutamate <=> L-Glutamyl 5-phosphate. ATP + L-Glutamate <=> ADP + L-Glutamyl 5-phosphate (R00239, EC 2.7.2.11). Catalysed by glutamate 5-kinase: proB (N6H05_12300).
- N-Acetyl-L-glutamate <=> N-Acetyl-L-glutamate 5-phosphate. ATP + N-Acetyl-L-glutamate <=> ADP + N-Acetyl-L-glutamate 5-phosphate (R02649, EC 2.7.2.8). Catalysed by acetylglutamate kinase: argB (N6H05_09195).
- L-Glutamate + L-Aspartate 4-semialdehyde <=> 2-Oxoglutarate + L-2,4-Diaminobutanoate (R06977, EC 2.6.1.76). Catalysed by diaminobutyrate-2-oxoglutarate transaminase: ectB (N6H05_15800).
- Uroporphyrinogen I <=> Coproporphyrinogen I. Uroporphyrinogen I <=> Coproporphyrinogen I + 4 CO2 (R04972, EC 4.1.1.37). Catalysed by uroporphyrinogen decarboxylase: hemE.
- 3-Phospho-D-glycerate <=> 3-Phospho-D-glyceroyl phosphate. ATP + 3-Phospho-D-glycerate <=> ADP + 3-Phospho-D-glyceroyl phosphate (R01512, EC 2.7.2.3). Catalysed by phosphoglycerate kinase: N6H05_20765.
- 3-Phospho-D-glycerate <=> 3-Phosphonooxypyruvate. 3-Phospho-D-glycerate + NAD+ <=> 3-Phosphonooxypyruvate + NADH + H+ (R01513, EC 1.1.1.95). Catalysed by D-3-phosphoglycerate dehydrogenase / 2-oxoglutarate reductase: serA (N6H05_02010).
- L-Serine <=> Pyruvate. L-Serine <=> Pyruvate + Ammonia (R00220, EC 4.3.1.17, 4.3.1.19). Catalysed by L-serine dehydratase: N6H05_21265; threonine dehydratase: N6H05_14215, N6H05_17265, N6H05_23995.
- L-Serine <=> O-Phospho-L-serine. O-Phospho-L-serine + H2O <=> L-Serine + Orthophosphate (R00582, EC 3.1.3.3). Catalysed by phosphoserine phosphatase: serB (N6H05_20355).
- O-Phospho-L-serine <=> 3-Phosphonooxypyruvate. O-Phospho-L-serine + 2-Oxoglutarate <=> 3-Phosphonooxypyruvate + L-Glutamate (R04173, EC 2.6.1.52). Catalysed by phosphoserine aminotransferase: N6H05_02015.
- L-Cystathionine <=> L-Homocysteine. L-Cystathionine + H2O <=> L-Homocysteine + Ammonia + Pyruvate (R01286, EC 4.4.1.13). Catalysed by cysteine-S-conjugate beta-lyase: metC (N6H05_00300).
- L-Homocysteine <=> L-Methionine. 5-Methyltetrahydrofolate + L-Homocysteine <=> Tetrahydrofolate + L-Methionine (R00946, EC 2.1.1.13). Catalysed by 5-methyltetrahydrofolate--homocysteine methyltransferase: metH (N6H05_23540), N6H05_23545.
- 2-(2'-Methylthio)ethylmalic acid <=> 3-(2'-Methylthio)ethylmalic acid (R08620, EC 4.2.1.170). Catalysed by 3-isopropylmalate/(R)-2-methylmalate dehydratase large subunit: leuC.
- 2-Oxo-5-methylthiopentanoic acid <=> Homomethionine. 2-Oxo-5-methylthiopentanoic acid + L-Amino acid <=> Homomethionine + 2-Oxo acid (R08622, EC 2.6.1.-). Catalysed by branched-chain amino acid aminotransferase: N6H05_03520.
- 2-Phospho-D-glycerate <=> Phosphoenolpyruvate. 2-Phospho-D-glycerate <=> Phosphoenolpyruvate + H2O (R00658, EC 4.2.1.11). Catalysed by enolase 1/2/3: eno (N6H05_20490).
- 2-Phospho-D-glycerate <=> 3-Phospho-D-glycerate (R01518, EC 5.4.2.11). Catalysed by 2,3-bisphosphoglycerate-dependent phosphoglycerate mutase: gpmA (N6H05_16755), gpmA (N6H05_26455); 2,3-bisphosphoglycerate-dependent phosphoglycerate mutase: N6H05_10280.
- Ammonia <=> L-Glutamine. L-Glutamine + H2O <=> L-Glutamate + Ammonia (R00256, EC 3.5.1.2, 6.3.5.5). Catalysed by glutaminase: N6H05_13015; carbamoyl-phosphate synthase large subunit: carB; carbamoyl-phosphate synthase small subunit: carA; phosphoribosylformylglycinamidine synthase subunit PurQ / glutaminase: purQ (N6H05_14295).
- L-Proline <=> (S)-1-Pyrroline-5-carboxylate. L-Proline + Quinone <=> (S)-1-Pyrroline-5-carboxylate + Hydroquinone (R01253, EC 1.5.5.2). Catalysed by RHH-type transcriptional regulator, proline utilization regulon repressor / proline dehydrogenase / delta 1-pyrroline-5-carboxylate dehydrogenase: putA (N6H05_20875).
- Links D-Glyceraldehyde and D-Glycerate. D-Glyceraldehyde + NAD+ + H2O <=> D-Glycerate + NADH + H+ (R01752, EC 1.2.1.3). Catalysed by aldehyde dehydrogenase (NAD+): N6H05_05255, N6H05_05415, N6H05_15820, N6H05_16845.
- CDP-diacylglycerol <=> Phosphatidylserine. CDP-diacylglycerol + L-Serine <=> CMP + Phosphatidylserine (R01800, EC 2.7.8.8). Catalysed by CDP-diacylglycerol---serine O-phosphatidyltransferase: N6H05_22150.
- ADP <=> ATP. ATP + NDP <=> ADP + Nucleoside triphosphate (R00331, EC 2.7.4.6). Catalysed by nucleoside-diphosphate kinase: ndk (N6H05_23135).
- L-Glutamate 5-semialdehyde <=> L-Glutamyl 5-phosphate. L-Glutamate 5-semialdehyde + Orthophosphate + NADP+ <=> L-Glutamyl 5-phosphate + NADPH + H+ (R03313, EC 1.2.1.41). Catalysed by glutamate-5-semialdehyde dehydrogenase: N6H05_03470.
- N-Acetyl-L-glutamate 5-semialdehyde <=> N-Acetyl-L-glutamate 5-phosphate. N-Acetyl-L-glutamate 5-semialdehyde + Orthophosphate + NADP+ <=> N-Acetyl-L-glutamate 5-phosphate + NADPH + H+ (R03443, EC 1.2.1.38). Catalysed by N-acetyl-gamma-glutamyl-phosphate reductase: argC (N6H05_21375).

Name of this pathway: Biosynthesis of secondary metabolites - Sphingobium sp. WTD-1
KEGG pathway spwt01110
